Peptide metabolism in Actinomyces georgiae DSM 6843
Subsystem of AGORA 1.03 Actinomyces georgiae DSM 6843, a genome-scale metabolic model of Actinomyces georgiae DSM 6843. It holds 18 reactions and 4 genes.

- L-alanyl-L-aspartate + H2O <=> L-alanine + L-aspartate(1-) in the cytosol. Hydrolysis of L-alanyl-L-aspartate, encoded by (g.207006.CDS.1447 or g.207006.CDS.745) or (g.207006.CDS.1711 or g.207006.CDS.971).
- L-alanyl-L-glutamine + H2O <=> L-alanine + L-glutamine in the cytosol. Hydrolysis of L-alanyl-L-glutamine, encoded by (g.207006.CDS.1447 or g.207006.CDS.745) or (g.207006.CDS.1711 or g.207006.CDS.971).
- L-alanyl-L-glutamate + H2O <=> L-alanine + L-glutamate(1-) in the cytosol. Hydrolysis of L-alanyl-L-glutamate, encoded by (g.207006.CDS.1447 or g.207006.CDS.745) or (g.207006.CDS.1711 or g.207006.CDS.971).
- L-alanylglycine + H2O <=> L-alanine + Glycine in the cytosol. Hydrolysis of L-alanylglycine, encoded by (g.207006.CDS.745 or g.207006.CDS.1447) or (g.207006.CDS.971 or g.207006.CDS.1711).
- L-alanyl-L-histidine + H2O <=> L-alanine + L-histidine in the cytosol. Hydrolysis of L-alanyl-L-histidine, encoded by (g.207006.CDS.1447 or g.207006.CDS.745) or (g.207006.CDS.971 or g.207006.CDS.1711).
- L-alanyl-L-leucine + H2O <=> L-alanine + L-leucine in the cytosol. Hydrolysis of L-alanyl-L-leucine, encoded by (g.207006.CDS.1447 or g.207006.CDS.745) or (g.207006.CDS.971 or g.207006.CDS.1711).
- L-alanyl-L-threonine + H2O <=> L-alanine + L-threonine in the cytosol. Hydrolysis of L-alanyl-L-threonine, encoded by (g.207006.CDS.1447 or g.207006.CDS.745) or (g.207006.CDS.971 or g.207006.CDS.1711).
- H2O + L-methionyl-L-alanine <=> L-alanine + L-methionine in the cytosol. Hydrolysis of L-methionyl-L-alanine, encoded by (g.207006.CDS.745 or g.207006.CDS.1447) or (g.207006.CDS.1711 or g.207006.CDS.971).
- Glycyl-L-methionine + H2O <=> Glycine + L-methionine in the cytosol. Hydrolysis of Glycyl-L-methionine, encoded by (g.207006.CDS.1447 or g.207006.CDS.745) or (g.207006.CDS.1711 or g.207006.CDS.971).
- Glycyl-L-asparagine + H2O <=> L-asparagine + Glycine in the cytosol. Hydrolysis of Glycyl-L-asparagine, encoded by (g.207006.CDS.745 or g.207006.CDS.1447) or (g.207006.CDS.971 or g.207006.CDS.1711).
- Glycyl-L-aspartate + H2O <=> L-aspartate(1-) + Glycine in the cytosol. Hydrolysis of Glycyl-L-aspartate, encoded by (g.207006.CDS.745 or g.207006.CDS.1447) or (g.207006.CDS.1711 or g.207006.CDS.971).
- Glycyl-L-glutamine + H2O <=> L-glutamine + Glycine in the cytosol. Hydrolysis of Glycyl-L-glutamine, encoded by (g.207006.CDS.1447 or g.207006.CDS.745) or (g.207006.CDS.1711 or g.207006.CDS.971).
- Glycyl-L-glutamate + H2O <=> L-glutamate(1-) + Glycine in the cytosol. Hydrolysis of Glycyl-L-glutamate, encoded by (g.207006.CDS.1447 or g.207006.CDS.745) or (g.207006.CDS.1711 or g.207006.CDS.971).
- Glycylleucine + H2O <=> Glycine + L-leucine in the cytosol. Hydrolysis of Glycylleucine (EC 3.4.11.2), encoded by (g.207006.CDS.745 or g.207006.CDS.1447) or (g.207006.CDS.1711 or g.207006.CDS.971).
- Glycylphenylalanine + H2O <=> Glycine + L-phenylalanine in the cytosol. Hydrolysis of Glycylphenylalanine (EC 3.4.11.2, 3.4.13), encoded by (g.207006.CDS.1447 or g.207006.CDS.745) or (g.207006.CDS.971 or g.207006.CDS.1711).
- Glycylproline + H2O <=> Glycine + L-proline in the cytosol. Hydrolysis of Prolylglycine (EC 3.4.13.18), encoded by (g.207006.CDS.745 or g.207006.CDS.1447) or (g.207006.CDS.1711 or g.207006.CDS.971).
- Glycyl-L-tyrosine + H2O <=> Glycine + L-tyrosine in the cytosol. Hydrolysis of Glycyl-L-tyrosine, encoded by (g.207006.CDS.745 or g.207006.CDS.1447) or (g.207006.CDS.971 or g.207006.CDS.1711).
- Gly-Cys + H2O => L-cysteine + Glycine in the cytosol. Gly-Cys aminopeptidase, encoded by (g.207006.CDS.1447 or g.207006.CDS.745) or (g.207006.CDS.1711 or g.207006.CDS.971).